# Cardiolipin Biosynthesis CL(22:5(7Z,10Z,13Z,16Z,19Z)/18:1(9Z)/22:5(7Z,10Z,13Z,16Z,19Z)/22:6(4Z,7Z,10Z,13Z,16Z,19Z)) (SMP0072514, PW073530)

Organism: Mus musculus
Category: Metabolic

## Reactions and transport
1. NADH + Dihydroxyacetone phosphate + Hydrogen Ion => NAD + Glycerol 3-phosphate; catalyst: Glycerol-3-phosphate dehydrogenase [NAD(+)], cytoplasmic (Gpd1)
2. Clupanodonoyl-CoA + Glycerol 3-phosphate => Coenzyme A + LPA(22:5(7Z,10Z,13Z,16Z,19Z)/0:0); catalyst: Glycerol-3-phosphate acyltransferase 1, mitochondrial (Gpam)
3. Oleoyl-CoA + LPA(22:5(7Z,10Z,13Z,16Z,19Z)/0:0) => Coenzyme A + PA(22:5(7Z,10Z,13Z,16Z,19Z)/18:1(9Z)); catalyst: 1-acyl-sn-glycerol-3-phosphate acyltransferase epsilon (Agpat5)
4. Transport: PA(22:5(7Z,10Z,13Z,16Z,19Z)/18:1(9Z)) [Mitochondrial Outer Membrane] => PA(22:5(7Z,10Z,13Z,16Z,19Z)/18:1(9Z)) [Mitochondrial Inner Membrane]
5. PA(22:5(7Z,10Z,13Z,16Z,19Z)/18:1(9Z)) + Cytidine triphosphate => CDP-DG(22:5(7Z,10Z,13Z,16Z,19Z)/18:1(9Z)) + Pyrophosphate; catalyst: Phosphatidate cytidylyltransferase 2 (Cds2); EC 2.7.7.41
6. CDP-DG(22:5(7Z,10Z,13Z,16Z,19Z)/18:1(9Z)) + Glycerol 3-phosphate => Cytidine monophosphate + PGP(22:5(7Z,10Z,13Z,16Z,19Z)/18:1(9Z)); catalyst: CDP-diacylglycerol--glycerol-3-phosphate 3-phosphatidyltransferase, mitochondrial (Pgs1); EC 2.7.8.5
7. Water + PGP(22:5(7Z,10Z,13Z,16Z,19Z)/18:1(9Z)) => PG(22:5(7Z,10Z,13Z,16Z,19Z)/18:1(9Z)) + Phosphate; catalyst: Phosphatidylglycerophosphatase and protein-tyrosine phosphatase 1 (Ptpmt1)
8. PG(22:5(7Z,10Z,13Z,16Z,19Z)/18:1(9Z)) + CDP-DG(22:5(7Z,10Z,13Z,16Z,19Z)/22:6(4Z,7Z,10Z,13Z,16Z,19Z)) => Cytidine monophosphate + CL(22:5(7Z,10Z,13Z,16Z,19Z)/18:1(9Z)/22:5(7Z,10Z,13Z,16Z,19Z)/22:6(4Z,7Z,10Z,13Z,16Z,19Z)); catalyst: Cardiolipin synthase (CMP-forming) (Crls1)

## Linked pathways
Glycolysis via Dihydroxyacetone phosphate

## Proteins
Glycerol-3-phosphate acyltransferase 1, mitochondrial (Gpam, Q61586); Phosphatidylglycerophosphatase and protein-tyrosine phosphatase 1 (Ptpmt1, Q66GT5); CDP-diacylglycerol--glycerol-3-phosphate 3-phosphatidyltransferase, mitochondrial (Pgs1, Q8BHF7); Phosphatidate cytidylyltransferase 2 (Cds2, Q99L43); 1-acyl-sn-glycerol-3-phosphate acyltransferase epsilon (Agpat5, Q9D1E8); Cardiolipin synthase (CMP-forming) (Crls1, Q80ZM8); Glycerol-3-phosphate dehydrogenase [NAD(+)], cytoplasmic (Gpd1, P13707)

## Metabolites
CDP-DG(22:5(7Z,10Z,13Z,16Z,19Z)/18:1(9Z)); CDP-DG(22:5(7Z,10Z,13Z,16Z,19Z)/22:6(4Z,7Z,10Z,13Z,16Z,19Z)); CL(22:5(7Z,10Z,13Z,16Z,19Z)/18:1(9Z)/22:5(7Z,10Z,13Z,16Z,19Z)/22:6(4Z,7Z,10Z,13Z,16Z,19Z)); Clupanodonoyl-CoA; Coenzyme A; Cytidine monophosphate; Cytidine triphosphate; Dihydroxyacetone phosphate; Glycerol 3-phosphate; Hydrogen Ion; LPA(22:5(7Z,10Z,13Z,16Z,19Z)/0:0); NAD; NADH; Oleoyl-CoA; PA(22:5(7Z,10Z,13Z,16Z,19Z)/18:1(9Z)); PG(22:5(7Z,10Z,13Z,16Z,19Z)/18:1(9Z)); PGP(22:5(7Z,10Z,13Z,16Z,19Z)/18:1(9Z)); Phosphate; Pyrophosphate; Water

## Summary
Cardiolipin (CL) is an important component of the inner mitochondrial membrane where it constitutes about 20% of the total lipid composition. It is essential for the optimal function of numerous enzymes that are involved in mitochondrial energy metabolism (Wikipedia). Cardiolipin biosynthesis occurs mainly in the mitochondria, but there also exists an alternative synthesis route for CDP-diacylglycerol that takes place in the endoplasmic reticulum. This second route may supplement this pathway. All membrane-localized enzymes are coloured dark green in the image. First, dihydroxyacetone phosphate (or glycerone phosphate) from glycolysis is used by the cytosolic enzyme glycerol-3-phosphate dehydrogenase [NAD(+)] to synthesize sn-glycerol 3-phosphate. Second, the mitochondrial outer membrane enzyme glycerol-3-phosphate acyltransferase esterifies an acyl-group to the sn-1 position of sn-glycerol 3-phosphate to form 1-acyl-sn-glycerol 3-phosphate (lysophosphatidic acid or LPA). Third, the enzyme 1-acyl-sn-glycerol-3-phosphate acyltransferase converts LPA into phosphatidic acid (PA or 1,2-diacyl-sn-glycerol 3-phosphate) by esterifying an acyl-group to the sn-2 position of the glycerol backbone. PA is then transferred to the inner mitochondrial membrane to continue cardiolipin synthesis. Fourth, magnesium-dependent phosphatidate cytidylyltransferase catalyzes the conversion of PA into CDP-diacylglycerol. Fifth, CDP-diacylglycerol--glycerol-3-phosphate 3-phosphatidyltransferase synthesizes phosphatidylglycerophosphate (PGP). Sixth, phosphatidylglycerophosphatase and protein-tyrosine phosphatase dephosphorylates PGP to form phosphatidylglycerol (PG). Last, cardiolipin synthase catalyzes the synthesis of cardiolipin by transferring a phosphatidyl group from a second CDP-diacylglycerol to PG. It requires a divalent metal cation cofactor.